TRANSPORT, EXTRACELLULAR in an organism or community that the file does not name (part 11 of 11)
Subsystem of R_reduced_model_CF_WT_P4_Bio143 (LewisLabUCSD/iCHO3K), a genome-scale metabolic model of an organism or community that the file does not name. It holds 1853 reactions and 342 genes.

- adrenic acid [extracellular space] ⇌ adrenic acid [cytosol]. fatty acid transport via diffusion, no gene assigned.
- sodium [cytosol] + adrenic acid [cytosol] ⇌ sodium [extracellular space] + adrenic acid [extracellular space]. fatty acid electroneutral transport, encoded by Slc27a3 or Slc27a4 or Slc27a1 or Slc27a2 or Slc27a5 or Slc27a6.
- atp c10h12n5o13p3 [cytosol] + h2o [cytosol] + adrenic acid [cytosol] → H+ [cytosol] + phosphate [cytosol] + adp c10h12n5o10p2 [cytosol] + adrenic acid [extracellular space]. HMR 0415, encoded by Abca1.
- s-adenosyl-l-homocysteine [extracellular space] ⇌ s-adenosyl-l-homocysteine [cytosol]. Transport of S-adenosyl-L-homocysteine, no gene assigned.
- atp c10h12n5o13p3 [cytosol] + h2o [cytosol] + 1-alkyl 2-lysoglycerol 3-phosphocholine [cytosol] → H+ [cytosol] + phosphate [cytosol] + adp c10h12n5o10p2 [cytosol] + 1-alkyl 2-lysoglycerol 3-phosphocholine [extracellular space]. 1-Alkyl 2-Acylglycerol 3-Phosphocholine Transport, encoded by Abcb4 or Abca1 or Atp8b1 or Atp8b2 or Atp10a.
- 1-alkyl 2-lysoglycerol 3-phosphocholine [extracellular space] ⇌ 1-alkyl 2-lysoglycerol 3-phosphocholine [cytosol]. 1-alkyl 2-acylglycerol 3-phosphocholine transport, no gene assigned.
- arachidic acid [extracellular space] ⇌ arachidic acid [cytosol]. fatty acid transport via diffusion, encoded by Slc27a1 or Slc27a4 or Cd36.
- atp c10h12n5o13p3 [cytosol] + h2o [cytosol] + arachidic acid [cytosol] → H+ [cytosol] + phosphate [cytosol] + adp c10h12n5o10p2 [cytosol] + arachidic acid [extracellular space]. HMR 0287, encoded by Abca1.
- clupanodonic acid [extracellular space] ⇌ clupanodonic acid [cytosol]. fatty acid transport via diffusion, no gene assigned.
- atp c10h12n5o13p3 [cytosol] + h2o [cytosol] + clupanodonic acid [cytosol] → H+ [cytosol] + phosphate [cytosol] + adp c10h12n5o10p2 [cytosol] + clupanodonic acid [extracellular space]. HMR 0367, encoded by Abca1.
- H+ [extracellular space] + creatine cytosol [extracellular space] ⇌ H+ [cytosol] + creatine cytosol [cytosol]. Creatine transport (proton symport), encoded by Slc16a12.
- 2 sodium [extracellular space] + creatine cytosol [extracellular space] ⇌ creatine cytosol [cytosol] + 2 sodium [cytosol]. Creatine transport (sodium symport) (2:1), encoded by Slc6a8.
- creatine cytosol [cytosol] ⇌ creatine cytosol [extracellular space]. Neurotransmitter:Sodium Symporter (NSS) TCDB:2.A.22.3.4, encoded by Slc6a8.
- cervonic acid, c22:6 n-3 [extracellular space] ⇌ cervonic acid, c22:6 n-3 [cytosol]. fatty acid transport via diffusion, no gene assigned.
- sodium [cytosol] + cervonic acid, c22:6 n-3 [cytosol] ⇌ sodium [extracellular space] + cervonic acid, c22:6 n-3 [extracellular space]. fatty acid electroneutral transport, encoded by Slc27a3 or Slc27a4 or Slc27a1 or Slc27a2 or Slc27a5 or Slc27a6.
- copper [extracellular space] → copper [cytosol]. Copper transport (uniport), encoded by Slc31a2 or Slc31a1.
- atp c10h12n5o13p3 [cytosol] + h2o [cytosol] + copper [cytosol] → phosphate [cytosol] + H+ [extracellular space] + adp c10h12n5o10p2 [cytosol] + copper [extracellular space]. Copper ATPase, golgi, encoded by Atp7a or Atp7b.
- docosa-4,7,10,13,16-pentaenoic acid (n-6) [extracellular space] ⇌ docosa-4,7,10,13,16-pentaenoic acid (n-6) [cytosol]. fatty acid transport via diffusion, no gene assigned.
- atp c10h12n5o13p3 [cytosol] + h2o [cytosol] + docosa-4,7,10,13,16-pentaenoic acid (n-6) [cytosol] → H+ [cytosol] + phosphate [cytosol] + adp c10h12n5o10p2 [cytosol] + docosa-4,7,10,13,16-pentaenoic acid (n-6) [extracellular space]. HMR 0427, encoded by Abca1.
- dihomo-gamma-linolenic acid (n-6) [extracellular space] ⇌ dihomo-gamma-linolenic acid (n-6) [cytosol]. fatty acid transport via diffusion, encoded by Slc27a5.
- atp c10h12n5o13p3 [cytosol] + h2o [cytosol] + dihomo-gamma-linolenic acid (n-6) [cytosol] → H+ [cytosol] + phosphate [cytosol] + adp c10h12n5o10p2 [cytosol] + dihomo-gamma-linolenic acid (n-6) [extracellular space]. ATP-binding Cassette (ABC) TCDB:3.A.1.211.1, encoded by Abca1.
- 13z)-13-docosenoic acid [extracellular space] ⇌ 13z)-13-docosenoic acid [cytosol]. fatty acid transport via diffusion, encoded by Slc27a1 or Slc27a2 or Slc27a3 or Slc27a4 or Slc27a5 or Slc27a6.
- atp c10h12n5o13p3 [cytosol] + h2o [cytosol] + 13z)-13-docosenoic acid [cytosol] → H+ [cytosol] + phosphate [cytosol] + adp c10h12n5o10p2 [cytosol] + 13z)-13-docosenoic acid [extracellular space]. HMR 0321, encoded by Abca1.
- eicosatetranoic acid [extracellular space] ⇌ eicosatetranoic acid [cytosol]. fatty acid transport via diffusion, encoded by Slc27a1 or Slc27a2 or Slc27a3 or Slc27a4 or Slc27a5 or Slc27a6.
- atp c10h12n5o13p3 [cytosol] + h2o [cytosol] + eicosatetranoic acid [cytosol] → H+ [cytosol] + phosphate [cytosol] + adp c10h12n5o10p2 [cytosol] + eicosatetranoic acid [extracellular space]. HMR 0359, encoded by Abca1.
- elaidic acid [extracellular space] ⇌ elaidic acid [cytosol]. fatty acid transport via diffusion, encoded by Slc27a1 or Slc27a2 or Slc27a3 or Slc27a4 or Slc27a5 or Slc27a6.
- atp c10h12n5o13p3 [cytosol] + h2o [cytosol] + elaidic acid [cytosol] → H+ [cytosol] + phosphate [cytosol] + adp c10h12n5o10p2 [cytosol] + elaidic acid [extracellular space]. ATP-binding Cassette (ABC) TCDB:3.A.1.211.1, encoded by Abca1.
- sodium [cytosol] + hexadecanoate (n-c16:0) [cytosol] ⇌ sodium [extracellular space] + hexadecanoate (n-c16:0) [extracellular space]. fatty acid electroneutral transport, encoded by Slc27a3 or Slc27a4 or Slc27a1 or Slc27a2 or Slc27a5 or Slc27a6.
- hexadecanoate (n-c16:0) [extracellular space] ⇌ hexadecanoate (n-c16:0) [cytosol]. fatty acid transport via diffusion, encoded by Slc27a1 or Slc27a6 or Slc27a2.
- atp c10h12n5o13p3 [cytosol] + h2o [cytosol] + hexadecanoate (n-c16:0) [cytosol] → H+ [cytosol] + phosphate [cytosol] + adp c10h12n5o10p2 [cytosol] + hexadecanoate (n-c16:0) [extracellular space]. ATP-binding Cassette (ABC) TCDB:3.A.1.211.1, encoded by Abca1.
- sodium [cytosol] + octadecenoate (n-c18:1) [cytosol] ⇌ sodium [extracellular space] + octadecenoate (n-c18:1) [extracellular space]. fatty acid electroneutral transport, encoded by Slc27a3 or Slc27a4 or Slc27a1 or Slc27a2 or Slc27a5 or Slc27a6.
- octadecenoate (n-c18:1) [extracellular space] ⇌ octadecenoate (n-c18:1) [cytosol]. fatty acid transport via diffusion, encoded by Slc27a5.
- atp c10h12n5o13p3 [cytosol] + h2o [cytosol] + octadecenoate (n-c18:1) [cytosol] → H+ [cytosol] + phosphate [cytosol] + adp c10h12n5o10p2 [cytosol] + octadecenoate (n-c18:1) [extracellular space]. ATP-binding Cassette (ABC) TCDB:3.A.1.211.1, encoded by Abca1.
- sodium [cytosol] + octadecanoate (n-c18:0) [cytosol] ⇌ sodium [extracellular space] + octadecanoate (n-c18:0) [extracellular space]. fatty acid electroneutral transport, encoded by Slc27a3 or Slc27a4 or Slc27a1 or Slc27a2 or Slc27a5 or Slc27a6.
- octadecanoate (n-c18:0) [extracellular space] ⇌ octadecanoate (n-c18:0) [cytosol]. fatty acid transport via diffusion, encoded by Slc27a2 or Slc27a5.
- atp c10h12n5o13p3 [cytosol] + h2o [cytosol] + octadecanoate (n-c18:0) [cytosol] → H+ [cytosol] + phosphate [cytosol] + adp c10h12n5o10p2 [cytosol] + octadecanoate (n-c18:0) [extracellular space]. HMR 0253, encoded by Abca1.
- sodium [cytosol] + lignoceric acid [cytosol] ⇌ sodium [extracellular space] + lignoceric acid [extracellular space]. fatty acid electroneutral transport, encoded by Slc27a3 or Slc27a4 or Slc27a1 or Slc27a2 or Slc27a5 or Slc27a6.
- atp c10h12n5o13p3 [cytosol] + CoA [cytosol] + lignoceric acid [extracellular space] → amp c10h12n5o7p [cytosol] + diphosphate [cytosol] + Lignoceroyl coenzyme A [cytosol]. Lignocerate Transport by FATP, encoded by Slc27a1 or Slc27a2.
- lignoceric acid [extracellular space] ⇌ lignoceric acid [cytosol]. fatty acid transport via diffusion, encoded by Slc27a2.
- atp c10h12n5o13p3 [cytosol] + h2o [cytosol] + lignoceric acid [cytosol] → H+ [cytosol] + phosphate [cytosol] + adp c10h12n5o10p2 [cytosol] + lignoceric acid [extracellular space]. ATP-binding Cassette (ABC) TCDB:3.A.1.211.1, encoded by Abca1.
- sodium [cytosol] + nervonic acid [cytosol] ⇌ sodium [extracellular space] + nervonic acid [extracellular space]. fatty acid electroneutral transport, encoded by Slc27a3 or Slc27a4 or Slc27a1 or Slc27a2 or Slc27a5 or Slc27a6.
- atp c10h12n5o13p3 [cytosol] + h2o [cytosol] + nervonic acid [extracellular space] → H+ [cytosol] + phosphate [cytosol] + adp c10h12n5o10p2 [cytosol] + nervonic acid [cytosol]. Transport of 15-Tetracosenoate, Diffusion, encoded by Slc27a1 or Slc27a2 or Slc27a3 or Slc27a4 or Slc27a5 or Slc27a6.
- nervonic acid [extracellular space] ⇌ nervonic acid [cytosol]. fatty acid transport via diffusion, no gene assigned.
- glycerol [cytosol] ⇌ glycerol [extracellular space]. glycerol transport via channel, encoded by Aqp10 or Aqp9 or Aqp7 or Aqp3.
- h2o [extracellular space] + glycerol [extracellular space] ⇌ h2o [cytosol] + glycerol [cytosol]. Water And Glycerol Transport by Aqp, encoded by Aqp10 or Aqp9 or Aqp7 or Aqp3.
- hexadecenoate (n-c16:1) [extracellular space] ⇌ hexadecenoate (n-c16:1) [cytosol]. fatty acid transport via diffusion, encoded by Slc27a1 or Slc27a6 or Slc27a2.
- atp c10h12n5o13p3 [cytosol] + h2o [cytosol] + hexadecenoate (n-c16:1) [cytosol] → H+ [cytosol] + phosphate [cytosol] + adp c10h12n5o10p2 [cytosol] + hexadecenoate (n-c16:1) [extracellular space]. ATP-binding Cassette (ABC) TCDB:3.A.1.211.1, encoded by Abca1.
- sodium [cytosol] + Hexadecenoyl carnitine [cytosol] → sodium [extracellular space] + Hexadecenoyl carnitine [extracellular space]. Transport of Hexadecenoylcarnitine, encoded by LOC100755796.
- Hexadecenoyl carnitine [extracellular space] ⇌ Hexadecenoyl carnitine [cytosol]. Transport of Hexadecenoylcarnitine, reversible, no gene assigned.
- Hexacosanoic acid [extracellular space] ⇌ Hexacosanoic acid [cytosol]. fatty acid transport via diffusion, no gene assigned.
- atp c10h12n5o13p3 [cytosol] + h2o [cytosol] + Hexacosanoic acid [cytosol] → H+ [cytosol] + phosphate [cytosol] + adp c10h12n5o10p2 [cytosol] + Hexacosanoic acid [extracellular space]. HMR 0343, encoded by Abca1.
- histamine extracellular [extracellular space] ⇌ histamine extracellular [cytosol]. Histamine uniport, encoded by Slc22a3 or Slc22a2.
- 2 atp c10h12n5o13p3 [cytosol] + 2 h2o [cytosol] + 3 histamine extracellular [cytosol] → 2 H+ [cytosol] + 2 phosphate [cytosol] + 2 adp c10h12n5o10p2 [cytosol] + 3 histamine extracellular [extracellular space]. Histamine secretion via secretory vesicle (ATP driven), no gene assigned.
- histamine extracellular + s-adenosyl-l-methionine → H+ + s-adenosyl-l-homocysteine + n(tele)-methylhistaminium in the extracellular space. S-Adenosyl-L-Methionine:Histamine N-Tele-Methyltransferase, Extracellular, encoded by LOC100761300.
- tridecanoic acid [extracellular space] ⇌ tridecanoic acid [cytosol]. HMR 0191, encoded by Slc27a6 or Fabp3 or Slc27a1 or Cd36 or Slc27a3 or LOC100754451 or Fabp1 or Fabp7 or Fabp5 or Slc27a4 or Fabp6 or Fabp4 or Fabp12 or Fabp9.
- atp c10h12n5o13p3 [cytosol] + h2o [cytosol] + tridecanoic acid [cytosol] → H+ [cytosol] + phosphate [cytosol] + adp c10h12n5o10p2 [cytosol] + tridecanoic acid [extracellular space]. HMR 0194, encoded by Abca1.
- 7z-tetradecenoic acid [extracellular space] ⇌ 7z-tetradecenoic acid [cytosol]. HMR 0203, encoded by Slc27a6 or Fabp3 or Slc27a1 or Cd36 or Slc27a3 or LOC100754451 or Fabp1 or Fabp7 or Fabp5 or Slc27a4 or Fabp6 or Fabp4 or Fabp12 or Fabp9.
- atp c10h12n5o13p3 [cytosol] + h2o [cytosol] + 7z-tetradecenoic acid [cytosol] → H+ [cytosol] + phosphate [cytosol] + adp c10h12n5o10p2 [cytosol] + 7z-tetradecenoic acid [extracellular space]. HMR 0207, encoded by Abca1.
- 5z-tetradecenoic acid [extracellular space] ⇌ 5z-tetradecenoic acid [cytosol]. HMR 0208, encoded by Slc27a6 or Fabp3 or Slc27a1 or Cd36 or Slc27a3 or LOC100754451 or Fabp1 or Fabp7 or Fabp5 or Slc27a4 or Fabp6 or Fabp4 or Fabp12 or Fabp9.
- atp c10h12n5o13p3 [cytosol] + h2o [cytosol] + 5z-tetradecenoic acid [cytosol] → H+ [cytosol] + phosphate [cytosol] + adp c10h12n5o10p2 [cytosol] + 5z-tetradecenoic acid [extracellular space]. HMR 0211, encoded by Abca1.
- atp c10h12n5o13p3 [cytosol] + h2o [cytosol] + pentadecanoate c150 c15h29o2 [cytosol] → H+ [cytosol] + phosphate [cytosol] + adp c10h12n5o10p2 [cytosol] + pentadecanoate c150 c15h29o2 [extracellular space]. HMR 0215, encoded by Abca1.
- pentadecanoate c150 c15h29o2 [extracellular space] ⇌ pentadecanoate c150 c15h29o2 [cytosol]. fatty acid transport via diffusion, no gene assigned.
- 7z-hexadecenoic acid [extracellular space] ⇌ 7z-hexadecenoic acid [cytosol]. HMR 0232, encoded by Slc27a6 or Fabp3 or Slc27a1 or Cd36 or Slc27a3 or LOC100754451 or Fabp1 or Fabp7 or Fabp5 or Slc27a4 or Fabp6 or Fabp4 or Fabp12 or Fabp9.
- atp c10h12n5o13p3 [cytosol] + h2o [cytosol] + 7z-hexadecenoic acid [cytosol] → H+ [cytosol] + phosphate [cytosol] + adp c10h12n5o10p2 [cytosol] + 7z-hexadecenoic acid [extracellular space]. HMR 0235, encoded by Abca1.
- atp c10h12n5o13p3 [cytosol] + h2o [cytosol] + heptadecanoate c170 c17h33o2 [cytosol] → H+ [cytosol] + phosphate [cytosol] + adp c10h12n5o10p2 [cytosol] + heptadecanoate c170 c17h33o2 [extracellular space]. HMR 0239, encoded by Abca1.
- heptadecanoate c170 c17h33o2 [extracellular space] ⇌ heptadecanoate c170 c17h33o2 [cytosol]. fatty acid transport via diffusion, no gene assigned.
- 10z-heptadecenoic acid [extracellular space] ⇌ 10z-heptadecenoic acid [cytosol]. HMR 0240, encoded by Slc27a6 or Fabp3 or Slc27a1 or Cd36 or Slc27a3 or LOC100754451 or Fabp1 or Fabp7 or Fabp5 or Slc27a4 or Fabp6 or Fabp4 or Fabp12 or Fabp9.
- atp c10h12n5o13p3 [cytosol] + h2o [cytosol] + 10z-heptadecenoic acid [cytosol] → H+ [cytosol] + phosphate [cytosol] + adp c10h12n5o10p2 [cytosol] + 10z-heptadecenoic acid [extracellular space]. HMR 0243, encoded by Abca1.
- 9z-heptadecenoic acid [extracellular space] ⇌ 9z-heptadecenoic acid [cytosol]. HMR 0244, encoded by Slc27a6 or Fabp3 or Slc27a1 or Cd36 or Slc27a3 or LOC100754451 or Fabp1 or Fabp7 or Fabp5 or Slc27a4 or Fabp6 or Fabp4 or Fabp12 or Fabp9.
- atp c10h12n5o13p3 [cytosol] + h2o [cytosol] + 9z-heptadecenoic acid [cytosol] → H+ [cytosol] + phosphate [cytosol] + adp c10h12n5o10p2 [cytosol] + 9z-heptadecenoic acid [extracellular space]. HMR 0247, encoded by Abca1.
- sodium [cytosol] + L-Palmitoylcarnitine [cytosol] → sodium [extracellular space] + L-Palmitoylcarnitine [extracellular space]. Transport of L-Palmitoylcarnitine, encoded by LOC100755796.
- L-Palmitoylcarnitine [extracellular space] ⇌ L-Palmitoylcarnitine [cytosol]. Transport of L-Palmitoylcarnitine, reversible, no gene assigned.
- 13z-octadecenoic acid [extracellular space] ⇌ 13z-octadecenoic acid [cytosol]. HMR 0254, encoded by Slc27a6 or Fabp3 or Slc27a1 or Cd36 or Slc27a3 or LOC100754451 or Fabp1 or Fabp7 or Fabp5 or Slc27a4 or Fabp6 or Fabp4 or Fabp12 or Fabp9.
- atp c10h12n5o13p3 [cytosol] + h2o [cytosol] + 13z-octadecenoic acid [cytosol] → H+ [cytosol] + phosphate [cytosol] + adp c10h12n5o10p2 [cytosol] + 13z-octadecenoic acid [extracellular space]. HMR 0257, encoded by Abca1.
- atp c10h12n5o13p3 [cytosol] + h2o [cytosol] + vaccenic acid [cytosol] → H+ [cytosol] + phosphate [cytosol] + adp c10h12n5o10p2 [cytosol] + vaccenic acid [extracellular space]. HMR 0261, encoded by Abca1.
- vaccenic acid [extracellular space] ⇌ vaccenic acid [cytosol]. fatty acid transport via diffusion, no gene assigned.
- 7z-octadecenoic acid [extracellular space] ⇌ 7z-octadecenoic acid [cytosol]. HMR 0270, encoded by Slc27a6 or Fabp3 or Slc27a1 or Cd36 or Slc27a3 or LOC100754451 or Fabp1 or Fabp7 or Fabp5 or Slc27a4 or Fabp6 or Fabp4 or Fabp12 or Fabp9.
- atp c10h12n5o13p3 [cytosol] + h2o [cytosol] + 7z-octadecenoic acid [cytosol] → H+ [cytosol] + phosphate [cytosol] + adp c10h12n5o10p2 [cytosol] + 7z-octadecenoic acid [extracellular space]. HMR 0273, encoded by Abca1.
- atp c10h12n5o13p3 [cytosol] + h2o [cytosol] + linoelaidic acid (all trans c18:2) [cytosol] → H+ [cytosol] + phosphate [cytosol] + adp c10h12n5o10p2 [cytosol] + linoelaidic acid (all trans c18:2) [extracellular space]. HMR 0277, encoded by Abca1.
- linoelaidic acid (all trans c18:2) [extracellular space] ⇌ linoelaidic acid (all trans c18:2) [cytosol]. fatty acid transport via diffusion, encoded by Slc27a5.
- nonadecanoic acid [extracellular space] ⇌ nonadecanoic acid [cytosol]. HMR 0278, encoded by Slc27a6 or Fabp3 or Slc27a1 or Cd36 or Slc27a3 or LOC100754451 or Fabp1 or Fabp7 or Fabp5 or Slc27a4 or Fabp6 or Fabp4 or Fabp12 or Fabp9.
- atp c10h12n5o13p3 [cytosol] + h2o [cytosol] + nonadecanoic acid [cytosol] → H+ [cytosol] + phosphate [cytosol] + adp c10h12n5o10p2 [cytosol] + nonadecanoic acid [extracellular space]. HMR 0281, encoded by Abca1.
- 13z-eicosenoic acid [extracellular space] ⇌ 13z-eicosenoic acid [cytosol]. HMR 0288, encoded by Slc27a6 or Fabp3 or Slc27a1 or Cd36 or Slc27a3 or LOC100754451 or Fabp1 or Fabp7 or Fabp5 or Slc27a4 or Fabp6 or Fabp4 or Fabp12 or Fabp9.
- atp c10h12n5o13p3 [cytosol] + h2o [cytosol] + 13z-eicosenoic acid [cytosol] → H+ [cytosol] + phosphate [cytosol] + adp c10h12n5o10p2 [cytosol] + 13z-eicosenoic acid [extracellular space]. HMR 0291, encoded by Abca1.
- 9z-eicosenoic acid [extracellular space] ⇌ 9z-eicosenoic acid [cytosol]. HMR 0296, encoded by Slc27a6 or Fabp3 or Slc27a1 or Cd36 or Slc27a3 or LOC100754451 or Fabp1 or Fabp7 or Fabp5 or Slc27a4 or Fabp6 or Fabp4 or Fabp12 or Fabp9.
- atp c10h12n5o13p3 [cytosol] + h2o [cytosol] + 9z-eicosenoic acid [cytosol] → H+ [cytosol] + phosphate [cytosol] + adp c10h12n5o10p2 [cytosol] + 9z-eicosenoic acid [extracellular space]. HMR 0299, encoded by Abca1.
- 8z,11z-eicosadienoic acid [extracellular space] ⇌ 8z,11z-eicosadienoic acid [cytosol]. HMR 0300, encoded by Slc27a6 or Fabp3 or Slc27a1 or Cd36 or Slc27a3 or LOC100754451 or Fabp1 or Fabp7 or Fabp5 or Slc27a4 or Fabp6 or Fabp4 or Fabp12 or Fabp9.
- atp c10h12n5o13p3 [cytosol] + h2o [cytosol] + 8z,11z-eicosadienoic acid [cytosol] → H+ [cytosol] + phosphate [cytosol] + adp c10h12n5o10p2 [cytosol] + 8z,11z-eicosadienoic acid [extracellular space]. HMR 0303, encoded by Abca1.
- 5z,8z,11z-eicosatrienoic acid [extracellular space] ⇌ 5z,8z,11z-eicosatrienoic acid [cytosol]. HMR 0304, encoded by Slc27a6 or Fabp3 or Slc27a1 or Cd36 or Slc27a3 or LOC100754451 or Fabp1 or Fabp7 or Fabp5 or Slc27a4 or Fabp6 or Fabp4 or Fabp12 or Fabp9.
- atp c10h12n5o13p3 [cytosol] + h2o [cytosol] + 5z,8z,11z-eicosatrienoic acid [cytosol] → H+ [cytosol] + phosphate [cytosol] + adp c10h12n5o10p2 [cytosol] + 5z,8z,11z-eicosatrienoic acid [extracellular space]. HMR 0307, encoded by Abca1.
- heneicosanoic acid [extracellular space] ⇌ heneicosanoic acid [cytosol]. HMR 0308, encoded by Slc27a6 or Fabp3 or Slc27a1 or Cd36 or Slc27a3 or LOC100754451 or Fabp1 or Fabp7 or Fabp5 or Slc27a4 or Fabp6 or Fabp4 or Fabp12 or Fabp9.
- atp c10h12n5o13p3 [cytosol] + h2o [cytosol] + heneicosanoic acid [cytosol] → H+ [cytosol] + phosphate [cytosol] + adp c10h12n5o10p2 [cytosol] + heneicosanoic acid [extracellular space]. HMR 0311, encoded by Abca1.
- 11z-docosenoic acid [extracellular space] ⇌ 11z-docosenoic acid [cytosol]. HMR 0322, encoded by Slc27a6 or Fabp3 or Slc27a1 or Cd36 or Slc27a3 or LOC100754451 or Fabp1 or Fabp7 or Fabp5 or Slc27a4 or Fabp6 or Fabp4 or Fabp12 or Fabp9.
- atp c10h12n5o13p3 [cytosol] + h2o [cytosol] + 11z-docosenoic acid [cytosol] → H+ [cytosol] + phosphate [cytosol] + adp c10h12n5o10p2 [cytosol] + 11z-docosenoic acid [extracellular space]. HMR 0325, encoded by Abca1.
- tricosanoic acid [extracellular space] ⇌ tricosanoic acid [cytosol]. HMR 0326, encoded by Slc27a6 or Fabp3 or Slc27a1 or Cd36 or Slc27a3 or LOC100754451 or Fabp1 or Fabp7 or Fabp5 or Slc27a4 or Fabp6 or Fabp4 or Fabp12 or Fabp9.
- atp c10h12n5o13p3 [cytosol] + h2o [cytosol] + tricosanoic acid [cytosol] → H+ [cytosol] + phosphate [cytosol] + adp c10h12n5o10p2 [cytosol] + tricosanoic acid [extracellular space]. HMR 0329, encoded by Abca1.
- 17z-hexacosenoic acid [extracellular space] ⇌ 17z-hexacosenoic acid [cytosol]. HMR 0344, encoded by Slc27a6 or Fabp3 or Slc27a1 or Cd36 or Slc27a3 or LOC100754451 or Fabp1 or Fabp7 or Fabp5 or Slc27a4 or Fabp6 or Fabp4 or Fabp12 or Fabp9.
- atp c10h12n5o13p3 [cytosol] + h2o [cytosol] + 17z-hexacosenoic acid [cytosol] → H+ [cytosol] + phosphate [cytosol] + adp c10h12n5o10p2 [cytosol] + 17z-hexacosenoic acid [extracellular space]. HMR 0347, encoded by Abca1.
- atp c10h12n5o13p3 [cytosol] + h2o [cytosol] + tetracosapentaenoic acid, n-3 [cytosol] → H+ [cytosol] + phosphate [cytosol] + adp c10h12n5o10p2 [cytosol] + tetracosapentaenoic acid, n-3 [extracellular space]. HMR 0371, encoded by Abca1.
- tetracosapentaenoic acid, n-3 [extracellular space] ⇌ tetracosapentaenoic acid, n-3 [cytosol]. fatty acid transport via diffusion, no gene assigned.
- atp c10h12n5o13p3 [cytosol] + h2o [cytosol] + tetracosahexaenoic acid, n-3 [cytosol] → H+ [cytosol] + phosphate [cytosol] + adp c10h12n5o10p2 [cytosol] + tetracosahexaenoic acid, n-3 [extracellular space]. HMR 0375, encoded by Abca1.
- tetracosahexaenoic acid, n-3 [extracellular space] ⇌ tetracosahexaenoic acid, n-3 [cytosol]. fatty acid transport via diffusion, no gene assigned.
- 11z,14z,17z-eicosatrienoic acid [extracellular space] ⇌ 11z,14z,17z-eicosatrienoic acid [cytosol]. HMR 0380, encoded by Slc27a6 or Fabp3 or Slc27a1 or Cd36 or Slc27a3 or LOC100754451 or Fabp1 or Fabp7 or Fabp5 or Slc27a4 or Fabp6 or Fabp4 or Fabp12 or Fabp9.
- atp c10h12n5o13p3 [cytosol] + h2o [cytosol] + 11z,14z,17z-eicosatrienoic acid [cytosol] → H+ [cytosol] + phosphate [cytosol] + adp c10h12n5o10p2 [cytosol] + 11z,14z,17z-eicosatrienoic acid [extracellular space]. HMR 0383, encoded by Abca1.
- 13z,16z,19z-docosatrienoic acid [extracellular space] ⇌ 13z,16z,19z-docosatrienoic acid [cytosol]. HMR 0384, encoded by Slc27a6 or Fabp3 or Slc27a1 or Cd36 or Slc27a3 or LOC100754451 or Fabp1 or Fabp7 or Fabp5 or Slc27a4 or Fabp6 or Fabp4 or Fabp12 or Fabp9.
- atp c10h12n5o13p3 [cytosol] + h2o [cytosol] + 13z,16z,19z-docosatrienoic acid [cytosol] → H+ [cytosol] + phosphate [cytosol] + adp c10h12n5o10p2 [cytosol] + 13z,16z,19z-docosatrienoic acid [extracellular space]. HMR 0387, encoded by Abca1.
- 10z,13z,16z,19z-docosatetraenoic acid [extracellular space] ⇌ 10z,13z,16z,19z-docosatetraenoic acid [cytosol]. HMR 0388, encoded by Slc27a6 or Fabp3 or Slc27a1 or Cd36 or Slc27a3 or LOC100754451 or Fabp1 or Fabp7 or Fabp5 or Slc27a4 or Fabp6 or Fabp4 or Fabp12 or Fabp9.
- atp c10h12n5o13p3 [cytosol] + h2o [cytosol] + 10z,13z,16z,19z-docosatetraenoic acid [cytosol] → H+ [cytosol] + phosphate [cytosol] + adp c10h12n5o10p2 [cytosol] + 10z,13z,16z,19z-docosatetraenoic acid [extracellular space]. HMR 0391, encoded by Abca1.
- 12z,15z,18z,21z-tetracosatetraenoic acid [extracellular space] ⇌ 12z,15z,18z,21z-tetracosatetraenoic acid [cytosol]. HMR 0392, encoded by Slc27a6 or Fabp3 or Slc27a1 or Cd36 or Slc27a3 or LOC100754451 or Fabp1 or Fabp7 or Fabp5 or Slc27a4 or Fabp6 or Fabp4 or Fabp12 or Fabp9.
- atp c10h12n5o13p3 [cytosol] + h2o [cytosol] + 12z,15z,18z,21z-tetracosatetraenoic acid [cytosol] → H+ [cytosol] + phosphate [cytosol] + adp c10h12n5o10p2 [cytosol] + 12z,15z,18z,21z-tetracosatetraenoic acid [extracellular space]. HMR 0395, encoded by Abca1.
- atp c10h12n5o13p3 [cytosol] + h2o [cytosol] + tetracosatetraenoic acid n-6 [cytosol] → H+ [cytosol] + phosphate [cytosol] + adp c10h12n5o10p2 [cytosol] + tetracosatetraenoic acid n-6 [extracellular space]. HMR 0419, encoded by Abca1.
- tetracosatetraenoic acid n-6 [extracellular space] ⇌ tetracosatetraenoic acid n-6 [cytosol]. fatty acid transport via diffusion, no gene assigned.
- atp c10h12n5o13p3 [cytosol] + h2o [cytosol] + tetracosapentaenoic acid, n-6 [cytosol] → H+ [cytosol] + phosphate [cytosol] + adp c10h12n5o10p2 [cytosol] + tetracosapentaenoic acid, n-6 [extracellular space]. HMR 0423, encoded by Abca1.
- tetracosapentaenoic acid, n-6 [extracellular space] ⇌ tetracosapentaenoic acid, n-6 [cytosol]. fatty acid transport via diffusion, no gene assigned.
- 11z,14z-eicosadienoic acid [extracellular space] ⇌ 11z,14z-eicosadienoic acid [cytosol]. HMR 0428, encoded by Slc27a6 or Fabp3 or Slc27a1 or Cd36 or Slc27a3 or LOC100754451 or Fabp1 or Fabp7 or Fabp5 or Slc27a4 or Fabp6 or Fabp4 or Fabp12 or Fabp9.
- atp c10h12n5o13p3 [cytosol] + h2o [cytosol] + 11z,14z-eicosadienoic acid [cytosol] → H+ [cytosol] + phosphate [cytosol] + adp c10h12n5o10p2 [cytosol] + 11z,14z-eicosadienoic acid [extracellular space]. HMR 0431, encoded by Abca1.
- 13z,16z-docosadienoic acid [extracellular space] ⇌ 13z,16z-docosadienoic acid [cytosol]. HMR 0432, encoded by Slc27a6 or Fabp3 or Slc27a1 or Cd36 or Slc27a3 or LOC100754451 or Fabp1 or Fabp7 or Fabp5 or Slc27a4 or Fabp6 or Fabp4 or Fabp12 or Fabp9.
- atp c10h12n5o13p3 [cytosol] + h2o [cytosol] + 13z,16z-docosadienoic acid [cytosol] → H+ [cytosol] + phosphate [cytosol] + adp c10h12n5o10p2 [cytosol] + 13z,16z-docosadienoic acid [extracellular space]. HMR 0435, encoded by Abca1.
- 10z,13z,16z-docosatriynoic acid [extracellular space] ⇌ 10z,13z,16z-docosatriynoic acid [cytosol]. HMR 0436, encoded by Slc27a6 or Fabp3 or Slc27a1 or Cd36 or Slc27a3 or LOC100754451 or Fabp1 or Fabp7 or Fabp5 or Slc27a4 or Fabp6 or Fabp4 or Fabp12 or Fabp9.
- atp c10h12n5o13p3 [cytosol] + h2o [cytosol] + 10z,13z,16z-docosatriynoic acid [cytosol] → H+ [cytosol] + phosphate [cytosol] + adp c10h12n5o10p2 [cytosol] + 10z,13z,16z-docosatriynoic acid [extracellular space]. HMR 0439, encoded by Abca1.
- guanidine [cytosol] ⇌ guanidine [extracellular space]. HMR 9581, encoded by Slc22a3 or Slc22a1.
- H+ [extracellular space] + guanidine [extracellular space] → H+ [cytosol] + guanidine [cytosol]. HMR 9582, encoded by LOC100774248.
- metformin [cytosol] ⇌ metformin [extracellular space]. HMR 9583, encoded by Slc22a2 or Slc22a1.
- H+ [extracellular space] + metformin [extracellular space] → H+ [cytosol] + metformin [cytosol]. HMR 9584, encoded by LOC100774248.
- atp c10h12n5o13p3 [cytosol] + h2o [cytosol] + hyocholic acid; gamma-muricholate [cytosol] → H+ [cytosol] + phosphate [cytosol] + adp c10h12n5o10p2 [cytosol] + hyocholic acid; gamma-muricholate [extracellular space]. hyocholic acid ABC bile acid transporter, encoded by Abcc3 or Abcb11 or Abcc3 or Abcc3 or Abcc2.
- 2 sodium [extracellular space] + hyocholic acid; gamma-muricholate [extracellular space] → 2 sodium [cytosol] + hyocholic acid; gamma-muricholate [cytosol]. hyocholic acid transport via sodium cotransport, encoded by Slc10a1 or Slc10a2.
- hyocholic acid; gamma-muricholate [cytosol] ⇌ hyocholic acid; gamma-muricholate [endoplasmic reticulum]. Bile salt transport (hyocholic acid), no gene assigned.
- atp c10h12n5o13p3 [cytosol] + h2o [cytosol] + isochenodeoxycholic acid; 3beta,7alpha-dihydroxy-5beta-cholanic acid [cytosol] → H+ [cytosol] + phosphate [cytosol] + adp c10h12n5o10p2 [cytosol] + isochenodeoxycholic acid; 3beta,7alpha-dihydroxy-5beta-cholanic acid [extracellular space]. Isochenodeoxycholic acid ABC bile acid transporter, encoded by Abcc3 or Abcb11 or Abcc2 or Abcc4.
- 2 sodium [extracellular space] + isochenodeoxycholic acid; 3beta,7alpha-dihydroxy-5beta-cholanic acid [extracellular space] → 2 sodium [cytosol] + isochenodeoxycholic acid; 3beta,7alpha-dihydroxy-5beta-cholanic acid [cytosol]. Isochenodeoxycholic acid transport via sodium cotransport, encoded by Slc10a1 or Slc10a2.
- atp c10h12n5o13p3 [cytosol] + h2o [cytosol] + isochenodeoxycholic acid; 3beta,7alpha,12alpha-trihydroxy-5beta-cholanic acid [cytosol] → H+ [cytosol] + phosphate [cytosol] + adp c10h12n5o10p2 [cytosol] + isochenodeoxycholic acid; 3beta,7alpha,12alpha-trihydroxy-5beta-cholanic acid [extracellular space]. Isocholic acid ABC bile acid transporter, encoded by Abcc3 or Abcb11 or Abcc2 or Abcc4.
- 2 sodium [extracellular space] + isochenodeoxycholic acid; 3beta,7alpha,12alpha-trihydroxy-5beta-cholanic acid [extracellular space] → 2 sodium [cytosol] + isochenodeoxycholic acid; 3beta,7alpha,12alpha-trihydroxy-5beta-cholanic acid [cytosol]. Isocholic acid transport via sodium cotransport, encoded by Slc10a1 or Slc10a2.
- atp c10h12n5o13p3 [cytosol] + h2o [cytosol] + lithocholic acid 3-sulfate [cytosol] → H+ [cytosol] + phosphate [cytosol] + adp c10h12n5o10p2 [cytosol] + lithocholic acid 3-sulfate [extracellular space]. Lithocholic acid 3-sulfate ABC bile acid transporter, encoded by Abcc3 or Abcc4 or Abcc2 or Abcg2.
- Linoleic Acid [extracellular space] ⇌ Linoleic Acid [cytosol]. Linoleic acid (n-C18:2) transport in via diffusion, encoded by Slc27a5.
- atp c10h12n5o13p3 [cytosol] + h2o [cytosol] + Linoleic Acid [cytosol] → H+ [cytosol] + phosphate [cytosol] + adp c10h12n5o10p2 [cytosol] + Linoleic Acid [extracellular space]. ATP-binding Cassette (ABC) TCDB:3.A.1.211.1, encoded by Abca1.
- alpha-linolenic acid, c18:3, n-3 [extracellular space] ⇌ alpha-linolenic acid, c18:3, n-3 [cytosol]. fatty acid transport via diffusion, encoded by Slc27a5.
- atp c10h12n5o13p3 [cytosol] + h2o [cytosol] + alpha-linolenic acid, c18:3, n-3 [cytosol] → H+ [cytosol] + phosphate [cytosol] + adp c10h12n5o10p2 [cytosol] + alpha-linolenic acid, c18:3, n-3 [extracellular space]. ATP-binding Cassette (ABC) TCDB:3.A.1.211.1, encoded by Abca1.
- gamma-linolenic acid [extracellular space] ⇌ gamma-linolenic acid [cytosol]. fatty acid transport via diffusion, encoded by Slc27a5.
- atp c10h12n5o13p3 [cytosol] + h2o [cytosol] + gamma-linolenic acid [cytosol] → H+ [cytosol] + phosphate [cytosol] + adp c10h12n5o10p2 [cytosol] + gamma-linolenic acid [extracellular space]. ATP-binding Cassette (ABC) TCDB:3.A.1.211.1, encoded by Abca1.
- magnesium [extracellular space] → magnesium [cytosol]. Mg influx via ion channel, encoded by Trpm6 or Trpm7.
- sodium [extracellular space] + magnesium [cytosol] → sodium [cytosol] + magnesium [extracellular space]. magnesium efflux, sodium dependent, encoded by Slc41a1.
- H+ [extracellular space] + 5,10-methylenetetrahydrofolate [extracellular space] → H+ [cytosol] + 5,10-methylenetetrahydrofolate [cytosol]. Transport by Pcft into the cell, encoded by Slc46a1.
- atp c10h12n5o13p3 [cytosol] + h2o [cytosol] + 5,10-methylenetetrahydrofolate [cytosol] → H+ [cytosol] + phosphate [cytosol] + adp c10h12n5o10p2 [cytosol] + 5,10-methylenetetrahydrofolate [extracellular space]. Transport by ABCa11 into Extracellular Space, encoded by Abcc1 or Abcc2 or Abcc5 or Abcg2.
- 5,10-methylenetetrahydrofolate [extracellular space] → 5,10-methylenetetrahydrofolate [cytosol]. Transport by Folr into Extracellular Space, encoded by Folr1.
- methylamine [cytosol] ⇌ methylammonium [extracellular space]. Facilitated Diffusion via Aquaporin into Extracellular Space, encoded by Aqp8.
- H+ [cytosol] + methylammonium [extracellular space] ⇌ H+ [extracellular space] + methylamine [cytosol]. Transport via Proton Antiport (Ammonium Transporter Rh Type C Or Type B) into Extracellular Space, encoded by Rhbg or Rhcg.
- atp c10h12n5o13p3 [cytosol] + h2o [cytosol] + 1-alkyl 2-acteylglycerol 3-phosphocholine [cytosol] → H+ [cytosol] + phosphate [cytosol] + adp c10h12n5o10p2 [cytosol] + 1-alkyl 2-acteylglycerol 3-phosphocholine [extracellular space]. Transport of 1-Alkyl 2-Acteylglycerol 3-Phosphocholine, encoded by Abcb4 or Abca1 or Atp8b1 or Atp8b2 or Atp10a.
- 1-alkyl 2-acteylglycerol 3-phosphocholine [extracellular space] ⇌ 1-alkyl 2-acteylglycerol 3-phosphocholine [cytosol]. 1-alkyl 2-acteylglycerol 3-phosphocholine transport, no gene assigned.
- atp c10h12n5o13p3 [cytosol] + h2o [cytosol] + phosphatidylglycerol(1-) [cytosol] → H+ [cytosol] + phosphate [cytosol] + adp c10h12n5o10p2 [cytosol] + phosphatidylglycerol(1-) [extracellular space]. Phosphatidylglycerol Transport by ABCa3, encoded by Abca3.
- phosphatidylglycerol(1-) [extracellular space] ⇌ phosphatidylglycerol(1-) [cytosol]. phosphatidylglycerol transport, no gene assigned.
- atp c10h12n5o13p3 [cytosol] + h2o [cytosol] + protoheme c34h30fen4o4 [cytosol] → H+ [cytosol] + phosphate [cytosol] + adp c10h12n5o10p2 [cytosol] + protoheme c34h30fen4o4 [extracellular space]. Heme Transport by ABCg2, encoded by Abcg2.
- protoheme c34h30fen4o4 [extracellular space] ⇌ protoheme c34h30fen4o4 [cytosol]. heme transport, encoded by Slc46a1 or Lrp1 or Slc48a1 or Flvcr1.
- d-proline [cytosol] ⇌ d-proline [extracellular space]. D-proline transport, extracellular, no gene assigned.
- H+ [extracellular space] + d-proline [extracellular space] ⇌ H+ [cytosol] + d-proline [cytosol]. D-proline reversible transport via proton symport, encoded by LOC100765800 or LOC100766093 or LOC100759799.
- atp c10h12n5o13p3 [cytosol] + h2o [cytosol] + phosphatidylserine [extracellular space] → H+ [cytosol] + phosphate [cytosol] + adp c10h12n5o10p2 [cytosol] + phosphatidylserine [cytosol]. phosphatidylserine flippase, encoded by Atp8a1 or Atp10a.
- atp c10h12n5o13p3 [cytosol] + h2o [cytosol] + phosphatidylserine [cytosol] → H+ [cytosol] + phosphate [cytosol] + adp c10h12n5o10p2 [cytosol] + phosphatidylserine [extracellular space]. Phosphatidylserine Transport by ABCa1, encoded by Abca1.
- phosphatidylserine [extracellular space] ⇌ phosphatidylserine [cytosol]. phosphatidylserine transport, no gene assigned.
- atp c10h12n5o13p3 [cytosol] + h2o [cytosol] + sphingomyelin betaine [cytosol] → H+ [cytosol] + phosphate [cytosol] + adp c10h12n5o10p2 [cytosol] + sphingomyelin betaine [extracellular space]. Extracellular Transport of Sphingomyeline, Active Transport, encoded by Abcb1 or Abcc1.
- sphingomyelin betaine [extracellular space] ⇌ sphingomyelin betaine [cytosol]. SameRxns124, no gene assigned.
- stearidonic acid c18:4, n-3 [extracellular space] ⇌ stearidonic acid c18:4, n-3 [cytosol]. fatty acid transport via diffusion, no gene assigned.
- atp c10h12n5o13p3 [cytosol] + h2o [cytosol] + stearidonic acid c18:4, n-3 [cytosol] → H+ [cytosol] + phosphate [cytosol] + adp c10h12n5o10p2 [cytosol] + stearidonic acid c18:4, n-3 [extracellular space]. ATP-binding Cassette (ABC) TCDB:3.A.1.211.1, encoded by Abca1.
- tetradecanoate (n-c14:0) [extracellular space] ⇌ tetradecanoate (n-c14:0) [cytosol]. fatty acid transport, encoded by Slc27a1 or Slc27a6 or Slc27a2.
- atp c10h12n5o13p3 [cytosol] + h2o [cytosol] + tetradecanoate (n-c14:0) [cytosol] → H+ [cytosol] + phosphate [cytosol] + adp c10h12n5o10p2 [cytosol] + tetradecanoate (n-c14:0) [extracellular space]. ATP-binding Cassette (ABC) TCDB:3.A.1.211.1, encoded by Abca1.
- calciol; (+)-vitamin d3 [cytosol] ⇌ calciol; (+)-vitamin d3 [extracellular space]. Vitamin D3 release, no gene assigned.
- calciol; (+)-vitamin d3 [extracellular space] → calciol; (+)-vitamin d3 [cytosol]. Vitamin D3 uptake, encoded by Got2 or Cd36.
- atp c10h12n5o13p3 [cytosol] + h2o [cytosol] + dodecanoate (n-c12:0) [cytosol] → H+ [cytosol] + phosphate [cytosol] + adp c10h12n5o10p2 [cytosol] + dodecanoate (n-c12:0) [extracellular space]. ATP-binding Cassette (ABC) TCDB:3.A.1.211.1, encoded by Abca1.
- dodecanoate (n-c12:0) [extracellular space] → dodecanoate (n-c12:0) [cytosol]. Proposed Fatty Acid Transporter (FAT) TCDB:4.C.1.1.5, encoded by Slc27a2.